171 (SBRG/bigg_models): Reactions with no subsystem
Organism: an organism or community that the file does not name
13 reactions and 9 genes.

1. Ec_biomass_iJO1366_WT_53p95M
   0.000223 Menaquinol 8 [cytosol] + 0.005381 two linked disacharide tetrapeptide murein units (uncrosslinked, middle of chain) [periplasm] + 0.004957 phosphatidylethanolamine (dioctadec-11-enoyl, n-C18:1) [cytosol] + 7e-06 molybdopterin cytosine dinucleotide [cytosol] + 0.005707 Phosphatidylglycerol (dihexadecanoyl, n-C16:0) [cytosol] + 0.006388 Fe2+ [cytosol] + 3e-06 lipoate (protein bound) [cytosol] + 0.214798 L-Proline [cytosol] + 0.000279 Acetyl-CoA [cytosol] + 0.000168 CoA [cytosol] + 0.255712 L-Glutamine [cytosol] + 0.024732 phosphatidylethanolamine (dihexadec-9enoyl, n-C16:1) [periplasm] + 0.282306 L-Isoleucine [cytosol] + 0.000248 [4Fe-4S] iron-sulfur cluster [cytosol] + 0.180021 L-Phenylalanine [cytosol] + 0.003805 Phosphatidylglycerol (dihexadec-9-enoyl, n-C16:1) [periplasm] + 0.025612 dCTP [cytosol] + 0.001345 two linked disacharide tripeptide murein units (uncrosslinked, middle of chain) [periplasm] + 0.209684 L-Serine [cytosol] + 0.001787 NAD+ [cytosol] + 48.7529 H2O [cytosol] + 0.28742 L-Arginine [cytosol] + 0.000658 Mn2+ [cytosol] + 54.12 ATP [cytosol] + 0.004892 Phosphatidylglycerol (dihexadecanoyl, n-C16:0) [periplasm] + 3.1e-05 Malonyl-CoA [cytosol] + 0.000673 three disacharide linked murein units (tetrapeptide crosslinked tetrapeptide (A2pm->D-ala) & tetrapeptide corsslinked tetrapeptide (A2pm->D-ala)) (middle of chain) [periplasm] + 7e-06 Molybdate [cytosol] + 0.000223 chorismate [cytosol] + 2.5e-05 [2Fe-2S] iron-sulfur cluster [cytosol] + 0.004439 Phosphatidylglycerol (dihexadec-9-enoyl, n-C16:1) [cytosol] + 0.246506 L-Threonine [cytosol] + 0.025612 dGTP [cytosol] + 0.000223 Adenosylcobalamin [cytosol] + 2.4e-05 Co2+ [cytosol] + 4.5e-05 NADH [cytosol] + 0.009618 phosphatidylethanolamine (dihexadec-9enoyl, n-C16:1) [cytosol] + 0.000324 Zinc [cytosol] + 0.000307 nickel [cytosol] + 0.000223 Protoheme [cytosol] + 0.234232 L-Aspartate [cytosol] + 0.005448 two disacharide linked murein units, tetrapeptide corsslinked tetrapeptide (A2pm->D-ala) (middle of chain) [periplasm] + 0.129799 CTP [cytosol] + 0.000223 Reduced glutathione [cytosol] + 0.000223 FAD [cytosol] + 0.000223 Siroheme [cytosol] + 0.024805 dTTP [cytosol] + 0.133993 L-Tyrosine [cytosol] + 0.012379 Ammonium [cytosol] + 0.00118 cardiolipin (tetraoctadec-11-enoyl, n-C18:1) [periplasm] + 9.8e-05 Succinyl-CoA [cytosol] + 0.006744 Spermidine [cytosol] + 0.000112 NADP+ [cytosol] + 0.000605 two disacharide linked murein units, tripeptide crosslinked tetrapeptide (A2pm->D-ala) (middle of chain) [periplasm] + 0.499149 L-Alanine [cytosol] + 0.004126 Sulfate [cytosol] + 0.000223 Pyridoxal 5'-phosphate [cytosol] + 0.000223 Ubiquinol-8 [cytosol] + 0.154187 Glycogen [cytosol] + 0.000223 S-Adenosyl-L-methionine [cytosol] + 0.001961 Phosphatidylglycerol (dioctadec-11-enoyl, n-C18:1) [periplasm] + 0.333448 L-Lysine [cytosol] + 0.092056 L-Histidine [cytosol] + 0.024805 dATP [cytosol] + 0.000223 Thiamine diphosphate [cytosol] + 0.002944 cardiolipin (tetrahexadecanoyl, n-C16:0) [periplasm] + 0.008253 magnesium [cytosol] + 0.004952 Calcium [cytosol] + 0.209121 GTP [cytosol] + 0.088988 L-Cysteine [cytosol] + 0.149336 L-Methionine [cytosol] + 0.000223 5,6,7,8-Tetrahydrofolate [cytosol] + 0.000223 Enterochelin [cytosol] + 0.000335 NADPH [cytosol] + 7e-06 molybdopterin guanine dinucleotide [cytosol] + 0.004952 Chloride [cytosol] + 0.012747 phosphatidylethanolamine (dioctadec-11-enoyl, n-C18:1) [periplasm] + 5.5e-05 Undecaprenyl diphosphate [cytosol] + 0.000223 2-Demethylmenaquinol 8 [cytosol] + 0.002288 Phosphatidylglycerol (dioctadec-11-enoyl, n-C18:1) [cytosol] + 0.140101 UTP [cytosol] + 0.595297 Glycine [cytosol] + 0.411184 L-Valine [cytosol] + 2e-06 Biotin [cytosol] + 0.000223 5,10-Methylenetetrahydrofolate [cytosol] + 0.000223 Riboflavin [cytosol] + 0.00229 cardiolipin (tetrahexadec-9-enoyl, n-C16:1) [periplasm] + 0.007428 Fe3+ [cytosol] + 0.031798 phosphatidylethanolamine (dihexadecanoyl, n-C16:0) [periplasm] + 0.18569 potassium [cytosol] + 0.03327 Putrescine [cytosol] + 0.000223 10-Formyltetrahydrofolate [cytosol] + 0.055234 L-Tryptophan [cytosol] + 0.000223 Heme O [cytosol] + 0.000674 Cu2+ [cytosol] + 0.000116 bis-molybdopterin guanine dinucleotide [cytosol] + 0.000223 5-Methyltetrahydrofolate [cytosol] + 0.008151 core oligosaccharide lipid A [extracellular] + 0.437778 L-Leucine [cytosol] + 0.255712 L-Glutamate [cytosol] + 0.234232 L-Asparagine [cytosol] + 0.012366 phosphatidylethanolamine (dihexadecanoyl, n-C16:0) [cytosol] => 53.95 H+ [cytosol] + 0.749831 Diphosphate [cytosol] + 53.95 ADP [cytosol] + 53.9459 Phosphate [cytosol]

2. Ec_biomass_iJO1366_core_53p95M
   0.000122 bis-molybdopterin guanine dinucleotide [cytosol] + 0.000447 NADP+ [cytosol] + 0.221055 L-Proline [cytosol] + 0.253687 L-Threonine [cytosol] + 0.153686 L-Methionine [cytosol] + 7e-06 Molybdate [cytosol] + 0.144104 UTP [cytosol] + 0.004338 Sulfate [cytosol] + 0.00026 [4Fe-4S] iron-sulfur cluster [cytosol] + 2.6e-05 [2Fe-2S] iron-sulfur cluster [cytosol] + 0.215792 L-Serine [cytosol] + 0.001831 NAD+ [cytosol] + 0.295792 L-Arginine [cytosol] + 0.000691 Mn2+ [cytosol] + 54.1248 ATP [cytosol] + 0.006715 Fe2+ [cytosol] + 0.26316 L-Glutamine [cytosol] + 0.045946 phosphatidylethanolamine (dihexadecanoyl, n-C16:0) [periplasm] + 0.290529 L-Isoleucine [cytosol] + 0.185265 L-Phenylalanine [cytosol] + 0.027017 dCTP [cytosol] + 0.054154 phosphatidylethanolamine (dihexadec-9enoyl, n-C16:1) [cytosol] + 48.6015 H2O [cytosol] + 2.5e-05 Co2+ [cytosol] + 0.027017 dGTP [cytosol] + 0.000341 Zinc [cytosol] + 0.000323 nickel [cytosol] + 0.000223 Protoheme [cytosol] + 0.241055 L-Aspartate [cytosol] + 0.133508 CTP [cytosol] + 0.000223 5,10-Methylenetetrahydrofolate [cytosol] + 0.026166 dTTP [cytosol] + 0.137896 L-Tyrosine [cytosol] + 0.013013 Ammonium [cytosol] + 0.513689 L-Alanine [cytosol] + 0.02106 phosphatidylethanolamine (dihexadec-9enoyl, n-C16:1) [periplasm] + 0.000223 Pyridoxal 5'-phosphate [cytosol] + 0.000223 S-Adenosyl-L-methionine [cytosol] + 0.343161 L-Lysine [cytosol] + 0.005205 Calcium [cytosol] + 0.019456 KDO(2)-lipid IV(A) [extracellular] + 0.000223 Thiamine diphosphate [cytosol] + 0.000223 Siroheme [cytosol] + 0.000709 Cu2+ [cytosol] + 0.008675 magnesium [cytosol] + 0.094738 L-Histidine [cytosol] + 0.215096 GTP [cytosol] + 0.005205 Chloride [cytosol] + 0.000223 5,6,7,8-Tetrahydrofolate [cytosol] + 0.09158 L-Cysteine [cytosol] + 5.5e-05 Undecaprenyl diphosphate [cytosol] + 0.026166 dATP [cytosol] + 0.000576 CoA [cytosol] + 0.013894 two disacharide linked murein units, pentapeptide crosslinked tetrapeptide (A2pm->D-ala) (middle of chain) [periplasm] + 0.26316 L-Glutamate [cytosol] + 0.612638 Glycine [cytosol] + 0.423162 L-Valine [cytosol] + 2e-06 Biotin [cytosol] + 0.000223 FAD [cytosol] + 0.000223 Riboflavin [cytosol] + 0.195193 potassium [cytosol] + 0.000223 10-Formyltetrahydrofolate [cytosol] + 0.056843 L-Tryptophan [cytosol] + 0.241055 L-Asparagine [cytosol] + 0.000223 2-Octaprenyl-6-hydroxyphenol [cytosol] + 0.450531 L-Leucine [cytosol] + 0.007808 Fe3+ [cytosol] + 0.017868 phosphatidylethanolamine (dihexadecanoyl, n-C16:0) [cytosol] => 53.9457 Phosphate [cytosol] + 0.773903 Diphosphate [cytosol] + 53.95 ADP [cytosol] + 53.95 H+ [cytosol]

3. UDP-N-acetylglucosamine 4-epimerase, EC 5.1.3.2, 5.1.3.7
   UDP-N-acetyl-D-glucosamine => UDP-N-acetyl-D-galactosamine  (cytosol)
   Genes: Z3206

4. 6 deoxy 5 ketofructose 1 phosphate synthase 2 (from fdp), EC 2.2.1.11
   D-Fructose 1,6-bisphosphate + Methylglyoxal => Glyceraldehyde 3-phosphate + 6-deoxy-5-ketofructose 1-phosphate  (cytosol)
   Genes: Z4881

5. 2,3-dehydroadipyl-CoA hydratase, EC 4.2.1.17
   H2O + 2,3-dehydroadipyl-CoA => (3S)-3-Hydroxyadipyl-CoA  (cytosol)
   Genes: Z5367 or Z3604

6. FFSDr
   H2O + Sucrose 6-phosphate => D-Fructose + D-Glucose 6-phosphate  (cytosol)
   Genes: Z3625

7. Glucosyltransferase III (LPS core synthesis)
   glucosyl-galactosyl-glucosyl-inner core oligosaccharide lipid A + UDPglucose => H+ + glucosyl-glucosyl-galactosyl-glucosyl-inner core oligosaccharide lipid A + UDP  (cytosol)
   Genes: Z5051

8. URFGTT, EC 2.1.1.163, 2.1.1.201
   S-Adenosyl-L-methionine + 2-Octaprenyl-6-methoxy-1,4-benzoquinone => H+ + 2-Octaprenyl-3-methyl-6-methoxy-1,4-benzoquinone + S-Adenosyl-L-homocysteine  (cytosol)
   Genes: Z5355

9. L-sorbosone dehydrogenase
   NADP+ + D-Sorbitol 6-phosphate => Sorbose 1-phosphate + NADPH + H+  (cytosol)
   Genes: Z5613

10. Raffinose hydrolyzing enzyme, EC 3.2.1.26
   Raffinose + H2O => D-Fructose + Melibiose  (cytosol)
   Genes: Z3625

11. UDP N acetylglucosamine 4 epimerase, EC 5.1.3.2, 5.1.3.7
   UDP-N-acetyl-D-glucosamine => UDP-N-acetyl-D-galactosamine  (cytosol)
   Genes: Z3206

12. (S)-Malate:(acceptor) oxidoreductase, EC 1.1.5.4
   L-Malate + FAD => Oxaloacetate + FADH2  (cytosol)
   Genes: Z3468

13. S-adenosylmethione:2-demethylmenaquinone methyltransferase
   2-Demethylmenaquinone 8 + S-Adenosyl-L-methionine => H+ + Menaquinone 8 + S-Adenosyl-L-homocysteine  (cytosol)
   Genes: Z5355

Genes: Z3206, Z4881, Z5367, Z3604, Z3625, Z5051, Z5355, Z5613, Z3468